# Fructose and mannose metabolism - Paenibacillus sp. S25
KEGG pathway pasb00051
Organism: Paenibacillus sp. S25 (Prokaryotes > Bacteria > Bacilli > Paenibacillus)
Derived from the reference map by orthology, which does not show that the pathway is active here.
Only part of this genome's gene assignments is listed here.
Class: Metabolism > Carbohydrate metabolism

[Reactions]
D-Glyceraldehyde 3-phosphate <=> Glycerone phosphate (R01015, EC 5.3.1.1). Catalysed by triosephosphate isomerase (TIM): tpiA (KAI37_00195).
